myb71 (jotech/gapseq): PWY3O-1743
Organism: an organism or community that the file does not name
3 reactions and 2 genes.

1. ATP:D-mannose 6-phosphotransferase, EC 2.7.1.1, 2.7.1.2
   ATP + D-Mannose -> H+ + ADP + D-mannose-6-phosphate  (cytosol)
   Genes: MYb71_1_2077
   KEGG R01326; MetaNetX MNXR95795

2. D-mannose-6-phosphate aldose-ketose-isomerase, EC 5.3.1.8
   D-mannose-6-phosphate <-> D-fructose-6-phosphate  (cytosol)
   Genes: MYb71_1_596
   KEGG R00772; MetaNetX MNXR106679

3. D-mannose-6-phosphate aldose-ketose-isomerase, EC 5.3.1.8
   D-mannose-6-phosphate <-> 6-O-phosphonato-beta-D-fructofuranose  (cytosol)
   Genes: MYb71_1_596